EMBL GEMs Gardnerella vaginalis 409 05: Arginine and proline metabolism
Organism: Gardnerella vaginalis 409 05
9 reactions and 7 genes.
The model file names no subsystems; reactions are grouped by the subsystem or pathway that their identifiers have in BiGG, VMH, KEGG or MetaCyc, so a group may be only a fragment of its pathway.

1. Argininosuccinate synthase, EC 6.3.4.5
   L-Aspartate + ATP + L-Citrulline => AMP + N(omega)-(L-Arginino)succinate + H+ + Diphosphate  (cytosol)
   Genes: WP_012914101.1

2. Argininosuccinate lyase, EC 4.3.2.1
   N(omega)-(L-Arginino)succinate <=> L-Arginine + Fumarate  (cytosol)
   Genes: WP_012914102.1

3. Carbamoyl-phosphate synthase (glutamine-hydrolysing), EC 6.3.5.5
   2 ATP + L-Glutamine + H2O + Bicarbonate => 2 ADP + Carbamoyl phosphate + L-Glutamate + 2 H+ + Phosphate  (cytosol)
   Genes: WP_004108613.1 or WP_012914264.1

4. Glutamate 5-kinase, EC 2.7.2.11
   ATP + L-Glutamate => ADP + L-Glutamate 5-phosphate  (cytosol)
   Genes: WP_004109151.1

5. Glutamate-5-semialdehyde dehydrogenase, EC 1.2.1.41
   L-Glutamate 5-phosphate + H+ + NADPH => L-Glutamate 5-semialdehyde + NADP+ + Phosphate  (cytosol)
   Genes: WP_012914350.1

6. L-glutamate 5-semialdehyde dehydratase (spontaneous)
   L-Glutamate 5-semialdehyde => 1-Pyrroline-5-carboxylate + H+ + H2O  (cytosol)
   Genes: none (spontaneous)

7. Pyrroline-5-carboxylate reductase, EC 1.5.1.2
   1-Pyrroline-5-carboxylate + 2 H+ + NADPH => NADP+ + L-Proline  (cytosol)
   Genes: WP_004111379.1

8. Pyrroline-5-carboxylate reductase(nadh), EC 1.5.99.8
   1-Pyrroline-5-carboxylate + 2 H+ + NADH => NAD+ + L-Proline  (cytosol)
   Genes: WP_004111379.1

9. Glutamate 5 semialdehyde dehydrogenase, EC 1.2.1.41
   L-Glutamate 5-phosphate + H+ + NADH => L-Glutamate 5-semialdehyde + NAD+ + Phosphate  (cytosol)
   Genes: WP_012914350.1

Genes: WP_012914102.1, WP_012914101.1, WP_004108613.1, WP_012914264.1, WP_012914350.1, WP_004109151.1, WP_004111379.1